NT5001 (franciscozorrilla/melanie_screen_GEMs): Fatty acid synthesis
Organism: an organism or community that the file does not name
14 reactions and 6 genes.
The model file names no subsystems; reactions are grouped by the subsystem or pathway that their identifiers have in BiGG, VMH, KEGG or MetaCyc, so a group may be only a fragment of its pathway.

1. Fatty acid biosynthesis (n-C10:0)
   Acetoacetyl-ACP + 11 H+ + 3 Malonyl-[acyl-carrier protein] + 8 Nicotinamide adenine dinucleotide phosphate - reduced → 3 Acyl carrier protein + 3 CO2 + Decanoyl-ACP (n-C10:0ACP) + 4 H2O + 8 Nicotinamide adenine dinucleotide phosphate  (cytosol)
   Genes: (NZ_AP025240_1_1113 and NZ_AP025240_1_2791) or (NZ_AP025240_1_1113 and NZ_AP025240_1_2791 and NZ_AP025240_1_438)

2. Fatty acid biosynthesis (n-C12:0)
   Decanoyl-ACP (n-C10:0ACP) + 3 H+ + Malonyl-[acyl-carrier protein] + 2 Nicotinamide adenine dinucleotide phosphate - reduced → Acyl carrier protein + CO2 + Dodecanoyl-ACP (n-C12:0ACP) + H2O + 2 Nicotinamide adenine dinucleotide phosphate  (cytosol)
   Genes: (NZ_AP025240_1_1113 and NZ_AP025240_1_2791) or (NZ_AP025240_1_1113 and NZ_AP025240_1_2791 and NZ_AP025240_1_438)

3. Fatty acid biosynthesis (n-C14:0)
   Dodecanoyl-ACP (n-C12:0ACP) + 3 H+ + Malonyl-[acyl-carrier protein] + 2 Nicotinamide adenine dinucleotide phosphate - reduced → Acyl carrier protein + CO2 + H2O + Myristoyl-ACP (n-C14:0ACP) + 2 Nicotinamide adenine dinucleotide phosphate  (cytosol)
   Genes: (NZ_AP025240_1_1113 and NZ_AP025240_1_2791) or (NZ_AP025240_1_1113 and NZ_AP025240_1_2791 and NZ_AP025240_1_438)

4. Fatty acid biosynthesis (n-C16:0)
   3 H+ + Malonyl-[acyl-carrier protein] + Myristoyl-ACP (n-C14:0ACP) + 2 Nicotinamide adenine dinucleotide phosphate - reduced → Acyl carrier protein + CO2 + H2O + 2 Nicotinamide adenine dinucleotide phosphate + Palmitoyl-ACP (n-C16:0ACP)  (cytosol)
   Genes: (NZ_AP025240_1_1113 and NZ_AP025240_1_2791) or (NZ_AP025240_1_1113 and NZ_AP025240_1_2791 and NZ_AP025240_1_438)

5. Fatty acid biosynthesis (n-C18:0)
   3 H+ + Malonyl-[acyl-carrier protein] + 2 Nicotinamide adenine dinucleotide phosphate - reduced + Palmitoyl-ACP (n-C16:0ACP) → Acyl carrier protein + CO2 + H2O + 2 Nicotinamide adenine dinucleotide phosphate + Octadecanoyl-ACP (n-C18:0ACP)  (cytosol)
   Genes: (NZ_AP025240_1_1113 and NZ_AP025240_1_2791) or (NZ_AP025240_1_1113 and NZ_AP025240_1_2791 and NZ_AP025240_1_438)

6. Fatty acid biosynthesis (n-C20:0)
   3 H+ + Malonyl-[acyl-carrier protein] + 2 Nicotinamide adenine dinucleotide phosphate - reduced + Octadecanoyl-ACP (n-C18:0ACP) → Acyl carrier protein + CO2 + H2O + 2 Nicotinamide adenine dinucleotide phosphate + Eicosanoyl-ACP (n-C20:0)  (cytosol)
   Genes: (NZ_AP025240_1_1113 and NZ_AP025240_1_2791) or (NZ_AP025240_1_1113 and NZ_AP025240_1_2791 and NZ_AP025240_1_438)

7. Fatty acid biosynthesis (n-C18:1)
   2 H+ + Malonyl-[acyl-carrier protein] + Nicotinamide adenine dinucleotide phosphate - reduced + Palmitoyl-ACP (n-C16:0ACP) → Acyl carrier protein + CO2 + H2O + Nicotinamide adenine dinucleotide phosphate + Cis-octadec-11-enoyl-[acyl-carrier protein] (n-C18:1)  (cytosol)
   Genes: (NZ_AP025240_1_1113 and NZ_AP025240_1_2791) or (NZ_AP025240_1_1113 and NZ_AP025240_1_2791 and NZ_AP025240_1_438)

8. KAS HP2
   2 H+ + Malonyl-[acyl-carrier protein] + Nicotinamide adenine dinucleotide phosphate - reduced + Palmitoyl-ACP (n-C16:0ACP) → (R)-3-Hydroxyoctadecanoyl-[acyl-carrier protein] + Acyl carrier protein + CO2 + Nicotinamide adenine dinucleotide phosphate  (cytosol)
   Genes: (NZ_AP025240_1_1113 and NZ_AP025240_1_2791) or (NZ_AP025240_1_1113 and NZ_AP025240_1_2791 and NZ_AP025240_1_438)

9. Fatty acid biosynthesis (n-C16:1)
   2 H+ + Malonyl-[acyl-carrier protein] + Myristoyl-ACP (n-C14:0ACP) + Nicotinamide adenine dinucleotide phosphate - reduced → Acyl carrier protein + CO2 + H2O + Cis-hexadec-9-enoyl-[acyl-carrier protein] (n-C16:1) + Nicotinamide adenine dinucleotide phosphate  (cytosol)
   Genes: (NZ_AP025240_1_1113 and NZ_AP025240_1_2791) or (NZ_AP025240_1_1113 and NZ_AP025240_1_2791 and NZ_AP025240_1_438)

10. KAS HP
   2 H+ + Malonyl-[acyl-carrier protein] + Myristoyl-ACP (n-C14:0ACP) + Nicotinamide adenine dinucleotide phosphate - reduced → R-3-hydroxypalmitoyl-[acyl-carrier protein] + Acyl carrier protein + CO2 + Nicotinamide adenine dinucleotide phosphate  (cytosol)
   Genes: (NZ_AP025240_1_1113 and NZ_AP025240_1_2791) or (NZ_AP025240_1_1113 and NZ_AP025240_1_2791 and NZ_AP025240_1_438)

11. Fatty acid biosynthesis (n-C14:1)
   Dodecanoyl-ACP (n-C12:0ACP) + 2 H+ + Malonyl-[acyl-carrier protein] + Nicotinamide adenine dinucleotide phosphate - reduced → Acyl carrier protein + CO2 + H2O + Nicotinamide adenine dinucleotide phosphate + Cis-tetradec-7-enoyl-[acyl-carrier protein] (n-C14:1)  (cytosol)
   Genes: (NZ_AP025240_1_1113 and NZ_AP025240_1_2791) or (NZ_AP025240_1_1113 and NZ_AP025240_1_2791 and NZ_AP025240_1_438)

12. B-ketoacyl synthetase (octadecanoate), EC 2.3.1.41
   Acetyl-CoA + 23 H+ + 8 Malonyl-CoA + 16 Nicotinamide adenine dinucleotide phosphate - reduced → 8 CO2 + 9 Coenzyme A + 7 H2O + 16 Nicotinamide adenine dinucleotide phosphate + Octadecanoate (n-C18:0)  (cytosol)
   Genes: NZ_AP025240_1_1148 or (NZ_AP025240_1_1148 and NZ_AP025240_1_3964 and NZ_AP025240_1_438) or (NZ_AP025240_1_1148 and NZ_AP025240_1_3964 and NZ_AP025240_1_438 and NZ_AP025240_1_504)

13. B-ketoacyl synthetase (n-C18:1)
   Acetyl-CoA + 22 H+ + 8 Malonyl-CoA + 15 Nicotinamide adenine dinucleotide phosphate - reduced → 8 CO2 + 9 Coenzyme A + 7 H2O + 15 Nicotinamide adenine dinucleotide phosphate + Octadecenoate (n-C18:1)  (cytosol)
   Genes: NZ_AP025240_1_1148 or (NZ_AP025240_1_1148 and NZ_AP025240_1_3964 and NZ_AP025240_1_438) or (NZ_AP025240_1_1148 and NZ_AP025240_1_3964 and NZ_AP025240_1_438 and NZ_AP025240_1_504)

14. B-ketoacyl synthetase (n-C16:1)
   Acetyl-CoA + 19 H+ + 7 Malonyl-CoA + 13 Nicotinamide adenine dinucleotide phosphate - reduced → 7 CO2 + 8 Coenzyme A + 6 H2O + Hexadecenoate (n-C16:1) + 13 Nicotinamide adenine dinucleotide phosphate  (cytosol)
   Genes: NZ_AP025240_1_1148 or (NZ_AP025240_1_1148 and NZ_AP025240_1_3964 and NZ_AP025240_1_438) or (NZ_AP025240_1_1148 and NZ_AP025240_1_3964 and NZ_AP025240_1_438 and NZ_AP025240_1_504)

Genes: NZ_AP025240_1_1113, NZ_AP025240_1_2791, NZ_AP025240_1_438, NZ_AP025240_1_1148, NZ_AP025240_1_3964, NZ_AP025240_1_504